ModelinRefCondition_db4p (SystemsBioinformatics/cbmpy): Glycolysis / Gluconeogenesis
Organism: an organism or community that the file does not name
22 reactions.
The model file names no subsystems; reactions are grouped by the subsystem or pathway that their identifiers have in BiGG, VMH, KEGG or MetaCyc, so a group may be only a fragment of its pathway.

reaction | equation | compartment | EC | gene rule | PMID
Glucokinase | ATP + D-Glucose -> ADP + H+ + D-Glucose 6-phosphate | cytosol | - | - | -
enolase | D-Glycerate 2-phosphate <-> H2O + Phosphoenolpyruvate | cytosol | 4.2.1.11 | - | -
pyruvate kinase | ADP + H+ + Phosphoenolpyruvate -> ATP + Pyruvate | cytosol | 2.7.1.40 | - | -
pyruvate dehydrogenase | NAD+ + CoA + Pyruvate -> NADH + CO2 + Acetyl-CoA | cytosol | 1.2.1, 1.2.1.51, 1.2.4.1 | - | -
phosphoenolpyruvate synthase | ATP + H2O + Pyruvate -> 2 H+ + Phosphate + AMP + Phosphoenolpyruvate | cytosol | 2.7.9.2 | - | -
Pyruvate-ferredoxin oxidoreductase | CoA + Pyruvate + 2 Oxidized ferredoxin -> H+ + CO2 + Acetyl-CoA + 2 Reduced ferredoxin | cytosol | 1.2.7.1, 1.2.7.11 | - | -
phosphoglycerate mutase | D-Glycerate 2-phosphate <-> 3-Phospho-D-glycerate | cytosol | 5.4.2.1, 5.4.2.11, 5.4.2.12 | - | -
phosphoglycerate kinase | ATP + 3-Phospho-D-glycerate <-> ADP + 3-Phospho-D-glyceroyl phosphate | cytosol | 2.7.2.3 | - | -
glyceraldehyde-3-phosphate dehydrogenase (NAD(P)+) (phosphorylating) | H+ + NADPH + 3-Phospho-D-glyceroyl phosphate -> NADP+ + Phosphate + Glyceraldehyde 3-phosphate | cytosol | 1.2.1.13, 1.2.1.59 | - | -
triose-phosphate isomerase | Dihydroxyacetone phosphate <-> Glyceraldehyde 3-phosphate | cytosol | 5.3.1.1 | - | -
fructose-bisphosphate aldolase | D-Fructose 1,6-bisphosphate <-> Glyceraldehyde 3-phosphate + Dihydroxyacetone phosphate | cytosol | 4.1.2.13 | - | -
Diphosphoglyceromutase | 3-Phospho-D-glyceroyl phosphate <-> H+ + 2,3-Disphospho-D-glycerate | cytosol | 5.4.2.4 | - | -
hexokinase (D-glucose_ATP) | ATP + D-Glucose -> ADP + D-Glucose 6-phosphate + H+ | cytosol | 2.7.1.1, 2.7.1.2 | - | -
Glucose-6-phosphate isomerase | D-Glucose 6-phosphate <-> D-Fructose 6-phosphate | cytosol | 5.3.1.9 | - | -
Phosphofructokinase | ATP + D-Fructose 6-phosphate -> ADP + H+ + D-Fructose 1,6-bisphosphate | cytosol | 2.7.1.11 | - | -
fructose-bisphosphatase | H2O + D-Fructose 1,6-bisphosphate -> Phosphate + D-Fructose 6-phosphate | cytosol | 3.1.3.11 | - | -
alcohol dehydrogenase (ethanol, NADP) | NADP+ + Ethanol <-> H+ + NADPH + Acetaldehyde | cytosol | 1.1.1.1, 1.1.1.184, 1.1.1.2 | - | -
glycogen phosphorylase | Phosphate + Glycogen -> D-Glucose 1-phosphate | cytosol | - | - | -
glucose-1-phosphate adenylyltransferase | ATP + H+ + D-Glucose 1-phosphate -> Diphosphate + ADPglucose | cytosol | 2.7.7.27 | - | -
glycogen synthase (ADPGlc) | ADPglucose -> ADP + H+ + Glycogen | cytosol | 2.4.1.21 | - | -
1,4-alpha-glucan branching enzyme (glycogen -> bglycogen) | Glycogen -> branching glycogen | cytosol | 2.4.1.18 | - | -
glycogen phosphorylase | Phosphate + branching glycogen -> D-Glucose 1-phosphate | cytosol | 2.4.1.1 | - | -